One subsystem of 821.4651 (emmamglass/PATHGENN), a genome-scale metabolic model of Phocaeicola vulgatus: 18 reactions and 34 genes.
The model file names no subsystems; reactions are grouped by the subsystem or pathway that their identifiers have in BiGG, VMH, KEGG or MetaCyc, so a group may be only a fragment of its pathway.
The model names genes by KEGG entries, such as bvu:BVU_2650. These are probably homologs, not this organism's own genes.

reaction | equation | compartment | EC | gene rule | PMID
Mannose-1-Phosphate Guanylyltransferase | GTP + D-Mannose1-phosphate => PPi + GDP-mannose | cytosol | 2.7.7.13 | bvu:BVU_2650 or ful:C4N20_04100 or bvu:BVU_1435 or bvu:BVU_3947 or pbt:ING2E5B_2382 or cpas:Clopa_3785 | -
GDP-D-mannose 4,6-dehydratase | GDP-mannose => GDP-4-dehydro-D-rhamnose + H2O | cytosol | 4.2.1.47 | hty:BN2458_PEG0800 or bdo:EL88_13925 or bvu:BVU_2652 | -
GDP-L-fucose synthase | NADPH + H+ + GDP-4-dehydro-D-rhamnose <=> GDP-L-fucose + NADP | cytosol | 1.1.1.271 | bvu:BVU_3945 or bvu:BVU_2651 | -
beta-D-Fructan fructohydrolase | Levan + H2O <=> D-Fructose | cytosol | 3.2.1.80 | bvu:BVU_1663 or marf:CJ739_2575 | -
ATP:D-fructose 6-phosphotransferase | ATP + D-Fructose <=> ADP + H+ + 6-O-phosphonato-beta-D-fructofuranose | cytosol | 2.7.1.1, 2.7.1.4 | bvu:BVU_1272 or bvu:BVU_1665 or bme:BMEI1779 | -
Diphosphate:Beta-D-Fructose-6-Phosphate 1-Phosphotransferase | PPi + 6-O-phosphonato-beta-D-fructofuranose <=> Phosphate + H+ + 1,6-di-O-phosphonato-beta-D-fructofuranose | cytosol | 2.7.1.90 | bvu:BVU_1040 or bvu:BVU_2286 | -
D-mannose-6-phosphate aldose-ketose-isomerase | D-mannose-6-phosphate <=> 6-O-phosphonato-beta-D-fructofuranose | cytosol | 5.3.1.8 | bvu:BVU_1703 | -
alpha-D-Glucose aldose-ketose-isomerase | ALPHA-D-GLUCOSE <=> D-Fructose | cytosol | 5.3.1.5 | bvu:BVU_3953 | -
D-Glucitol:NAD+ 2-oxidoreductase | NAD + Sorbitol <=> NADH + H+ + D-Fructose | cytosol | 1.1.1.124, 1.1.1.138, 1.1.1.14 | bvo:Pan97_27970 | -
D-Fructose 1-phosphate D-glyceraldehyde-3-phosphate-lyase | D-fructose-1-phosphate <=> D-Glyceraldehyde + Glycerone-phosphate | cytosol | 4.1.2.13 | bvu:BVU_1894 or bvu:BVU_3516 or bth:BT_1106 or bvu:BVU_1671 | -
L-Rhamnulose-1-phosphate lactaldehyde-lyase | L-Rhamnulose 1-phosphate <=> L-Lactaldehyde + Glycerone-phosphate | cytosol | 4.1.2.19 | bvu:BVU_0598 | -
L-Fucose Aldose-Ketose-Isomerase | L-Fucose <=> L-Fuculose | cytosol | 5.3.1.25, 5.3.1.3 | bvu:BVU_1373 | -
D-Allose-6-Phosphate Aldose-Ketose-Isomerase | D-Allose 6-phosphate <=> Allulose 6-phosphate | cytosol | 5.3.1.- | bvu:BVU_2317 or pcay:FRD00_24375 | -
ATP:6-deoxy-L-galactose 1-phosphotransferase | L-Fucose + ATP <=> L-Fucose 1-phosphate + ADP + H+ | cytosol | 2.7.1.52 | sus:Acid_0569 | -
L-fucose:NAD+ 1-oxidoreductase | NAD + L-Fucose <=> L-Fucono-1,5-lactone + NADH + H+ | cytosol | 1.1.1.122 | sof:NCTC11214_00914 | -
L-Rhamnose ketol-isomerase | alpha-L-Rhamnose <=> L-Rhamnulose | cytosol | 5.3.1.14 | bvu:BVU_0596 | -
ATP:L-rhamnulose 1-phosphotransferase | L-Rhamnulose + ATP <=> ADP + H+ + L-Rhamnulose 1-phosphate | cytosol | 2.7.1.5 | bvu:BVU_0595 | -
D-Mannose 6-phosphate 1,6-phosphomutase | D-Mannose1-phosphate <=> D-mannose-6-phosphate | cytosol | 5.4.2.8 | bvu:BVU_0046 | -

Genes: bvu:BVU_2650, ful:C4N20_04100, bvu:BVU_1435, bvu:BVU_3947, pbt:ING2E5B_2382, cpas:Clopa_3785, bvu:BVU_1663, marf:CJ739_2575, hty:BN2458_PEG0800, bdo:EL88_13925, bvu:BVU_2652, bvu:BVU_1040, bvu:BVU_2286, bvu:BVU_3945, bvu:BVU_2651, bvu:BVU_1894, bvu:BVU_3516, bth:BT_1106, bvu:BVU_1671, bvu:BVU_0598, bvu:BVU_0595, bvu:BVU_1373, bvu:BVU_2317, pcay:FRD00_24375, sus:Acid_0569, bvu:BVU_1272, bvu:BVU_1665, bme:BMEI1779, bvu:BVU_3953, bvu:BVU_1703, bvo:Pan97_27970, sof:NCTC11214_00914, bvu:BVU_0596, bvu:BVU_0046

Subsystem: Fructose and mannose metabolism